Biosynthesis of amino acids - Columba livia (rock pigeon)
KEGG pathway clv01230
Organism: Columba livia (rock pigeon) (Eukaryotes > Animals > Birds > other Neoaves)
The steps and any description are KEGG's general ones. This genome's genes are matched to them by orthology.
Class: Pathway map

This map presents a modular architecture of the biosynthesis pathways of twenty amino acids, which may be viewed as consisting of the core part and its extensions. The core part is the KEGG module for conversion of three-carbon compounds from glyceraldehyde-3P to pyruvate, together with the pathways around serine and glycine. This KEGG module is the most conserved one in the KEGG MODULE database and is found in almost all the completely sequenced genomes. The extensions are the pathways containing the reaction modules RM001, RM033, RM032, and RM002 for biosynthesis of branched-chain amino acids (left) and basic amino acids (bottom), and the pathways for biosynthesis of histidine and aromatic amino acids (top right). It is interesting to note that the so-called essential amino acids that cannot be synthesized in human and other organisms generally appear in these extensions. Furthermore, the bottom extension of basic amino acids appears to be most divergent containing multiple pathways for lysine biosynthesis and multiple gene sets for arginine biosynthesis.

Glycolysis, core module involving three-carbon compounds (module M00002, complete in this genome):
1. Glycerone phosphate <=> D-Glyceraldehyde 3-phosphate. D-Glyceraldehyde 3-phosphate <=> Glycerone phosphate (R01015, EC 5.3.1.1). Catalysed by triosephosphate isomerase (TIM): TPI1 (102092053).
2. D-Glyceraldehyde 3-phosphate <=> 3-Phospho-D-glyceroyl phosphate. D-Glyceraldehyde 3-phosphate + Orthophosphate + NAD+ <=> 3-Phospho-D-glyceroyl phosphate + NADH + H+ (R01061, EC 1.2.1.12). Catalysed by glyceraldehyde 3-phosphate dehydrogenase (phosphorylating): GAPDH (102089934).
3. 3-Phospho-D-glyceroyl phosphate <=> 3-Phospho-D-glycerate. ATP + 3-Phospho-D-glycerate <=> ADP + 3-Phospho-D-glyceroyl phosphate (R01512, EC 2.7.2.3). Catalysed by phosphoglycerate kinase: PGK1 (102091279).
4. 3-Phospho-D-glycerate <=> 2-Phospho-D-glycerate. 2-Phospho-D-glycerate <=> 3-Phospho-D-glycerate (R01518, EC 5.4.2.11). Catalysed by 2,3-bisphosphoglycerate-dependent phosphoglycerate mutase: PGAM1 (102091139).
5. 2-Phospho-D-glycerate <=> Phosphoenolpyruvate. 2-Phospho-D-glycerate <=> Phosphoenolpyruvate + H2O (R00658, EC 4.2.1.11). Catalysed by enolase 1/2/3: ENO2 (102092231), ENO1 (102096283); enolase 4: ENO4 (102085816).
6. Phosphoenolpyruvate => Pyruvate. ATP + Pyruvate <=> ADP + Phosphoenolpyruvate (R00200, EC 2.7.1.40). Catalysed by pyruvate kinase: PKM (102092500).

Urea cycle (module M00029, complete in this genome):
1. Ammonia => Carbamoyl phosphate. 2 ATP + Ammonia + CO2 + H2O <=> 2 ADP + Orthophosphate + Carbamoyl phosphate (R00149, EC 6.3.4.16). Catalysed by carbamoyl-phosphate synthase (ammonia): CPS1 (102091543).
2. Carbamoyl phosphate + L-Ornithine => L-Citrulline. Carbamoyl phosphate + L-Ornithine <=> Orthophosphate + L-Citrulline (R01398, EC 2.1.3.3). Catalysed by ornithine carbamoyltransferase: OTC (102090457).
3. L-Citrulline + L-Aspartate => N-(L-Arginino)succinate. ATP + L-Citrulline + L-Aspartate <=> AMP + Diphosphate + N-(L-Arginino)succinate (R01954, EC 6.3.4.5). Catalysed by argininosuccinate synthase: ASS1 (102085955).
4. N-(L-Arginino)succinate => L-Arginine + Fumarate. N-(L-Arginino)succinate <=> Fumarate + L-Arginine (R01086, EC 4.3.2.1). Catalysed by argininosuccinate lyase: 102086394, 102090892.
5. L-Arginine => L-Ornithine + Urea. L-Arginine + H2O <=> L-Ornithine + Urea (R00551, EC 3.5.3.1). Catalysed by arginase: ARG2 (102087812).

Pentose phosphate pathway, non-oxidative phase, fructose-6P => ribose-5P (module M00007, complete in this genome):
1. D-Fructose 6-phosphate + D-Glyceraldehyde 3-phosphate <=> D-Erythrose 4-phosphate + D-Xylulose 5-phosphate (R01067, EC 2.2.1.1). Catalysed by transketolase: TKT (102090087).
2. D-Erythrose 4-phosphate + D-Fructose 6-phosphate <=> Sedoheptulose 7-phosphate + D-Glyceraldehyde 3-phosphate. Sedoheptulose 7-phosphate + D-Glyceraldehyde 3-phosphate <=> D-Erythrose 4-phosphate + D-Fructose 6-phosphate (R08575, EC 2.2.1.2). Catalysed by transaldolase: TALDO1 (102086056).
3. Sedoheptulose 7-phosphate + D-Glyceraldehyde 3-phosphate <=> D-Ribose 5-phosphate + D-Xylulose 5-phosphate (R01641, EC 2.2.1.1). Catalysed by transketolase: TKT.
4. D-Xylulose 5-phosphate <=> D-Ribulose 5-phosphate. D-Ribulose 5-phosphate <=> D-Xylulose 5-phosphate (R01529, EC 5.1.3.1). Catalysed by ribulose-phosphate 3-epimerase: RPE (102096176).
5. D-Ribulose 5-phosphate <=> D-Ribose 5-phosphate. D-Ribose 5-phosphate <=> D-Ribulose 5-phosphate (R01056, EC 5.3.1.6). Catalysed by ribose 5-phosphate isomerase A: RPIA (102090063).

Citrate cycle, first carbon oxidation, oxaloacetate => 2-oxoglutarate (module M00010, complete in this genome):
1. Oxaloacetate + Acetyl-CoA => Citrate. Citrate + CoA <=> Acetyl-CoA + H2O + Oxaloacetate (R00351, EC 2.3.3.1). Catalysed by citrate synthase: CS (102085617).
2. Citrate => Isocitrate. Citrate <=> cis-Aconitate + H2O (R01325, EC 4.2.1.3). Catalysed by aconitate hydratase: ACO2 (102087373), ACO1 (102098614). Then: Isocitrate <=> cis-Aconitate + H2O (R01900, EC 4.2.1.3). Catalysed by aconitate hydratase: ACO2, ACO1. Alternatively: Citrate <=> Isocitrate (R01324, EC 4.2.1.3). Catalysed by aconitate hydratase: ACO2, ACO1.
3. Isocitrate => 2-Oxoglutarate. Isocitrate + NADP+ <=> Oxalosuccinate + NADPH + H+ (R01899, EC 1.1.1.42). Catalysed by isocitrate dehydrogenase: IDH2 (102086175), IDH1 (102088917). Then: Oxalosuccinate <=> 2-Oxoglutarate + CO2 (R00268, EC 1.1.1.42). Catalysed by isocitrate dehydrogenase: IDH2, IDH1. Alternatively: Isocitrate + NADP+ <=> 2-Oxoglutarate + CO2 + NADPH + H+ (R00267, EC 1.1.1.42). Catalysed by isocitrate dehydrogenase: IDH2, IDH1. Alternatively: Isocitrate + NAD+ <=> 2-Oxoglutarate + CO2 + NADH + H+ (R00709, EC 1.1.1.41). Catalysed by isocitrate dehydrogenase (NAD+): IDH3A (102084068), IDH3B (102089326).

Serine biosynthesis, glycerate-3P => serine (module M00020, complete in this genome):
1. 3-Phospho-D-glycerate <=> 3-Phosphonooxypyruvate. 3-Phospho-D-glycerate + NAD+ <=> 3-Phosphonooxypyruvate + NADH + H+ (R01513, EC 1.1.1.95). Catalysed by D-3-phosphoglycerate dehydrogenase / 2-oxoglutarate reductase: PHGDH (102096230).
2. 3-Phosphonooxypyruvate <=> O-Phospho-L-serine. O-Phospho-L-serine + 2-Oxoglutarate <=> 3-Phosphonooxypyruvate + L-Glutamate (R04173, EC 2.6.1.52). Catalysed by phosphoserine aminotransferase: PSAT1 (102085805).
3. O-Phospho-L-serine => L-Serine. O-Phospho-L-serine + H2O <=> L-Serine + Orthophosphate (R00582, EC 3.1.3.3). Catalysed by phosphoserine phosphatase: PSPH (102085080).

Proline biosynthesis, glutamate => proline (module M00015, complete in this genome):
1. L-Glutamate => L-Glutamyl 5-phosphate. ATP + L-Glutamate <=> ADP + L-Glutamyl 5-phosphate (R00239, EC 2.7.2.11). Catalysed by delta-1-pyrroline-5-carboxylate synthetase: ALDH18A1 (102091714).
2. L-Glutamyl 5-phosphate => L-Glutamate 5-semialdehyde. L-Glutamate 5-semialdehyde + Orthophosphate + NADP+ <=> L-Glutamyl 5-phosphate + NADPH + H+ (R03313, EC 1.2.1.41). Catalysed by delta-1-pyrroline-5-carboxylate synthetase: ALDH18A1.
3. L-Glutamate 5-semialdehyde => (S)-1-Pyrroline-5-carboxylate. L-Glutamate 5-semialdehyde <=> (S)-1-Pyrroline-5-carboxylate + H2O (R03314). Non-enzymatic.
4. (S)-1-Pyrroline-5-carboxylate => L-Proline. L-Proline + NADP+ <=> (S)-1-Pyrroline-5-carboxylate + NADPH + H+ (R01251, EC 1.5.1.2). Catalysed by pyrroline-5-carboxylate reductase: PYCR3 (102083612), PYCR1 (102093812).

Cysteine biosynthesis, homocysteine + serine => cysteine (module M00338, complete in this genome):
1. L-Serine + L-Homocysteine => L-Cystathionine. L-Serine + L-Homocysteine <=> L-Cystathionine + H2O (R01290, EC 4.2.1.22). Catalysed by cystathionine beta-synthase: 102084955, 102086099.
2. L-Cystathionine => L-Cysteine. L-Cystathionine + H2O <=> L-Cysteine + Ammonia + 2-Oxobutanoate (R01001, EC 4.4.1.1). Catalysed by cystathionine gamma-lyase: CTH (102092517).

Further reactions:
3-Methyl-2-oxobutanoic acid <=> L-Valine. L-Valine + 2-Oxoglutarate <=> 3-Methyl-2-oxobutanoic acid + L-Glutamate (R01214, EC 2.6.1.42). Catalysed by branched-chain amino acid aminotransferase: BCAT1 (102097105).
(S)-3-Methyl-2-oxopentanoic acid <=> L-Isoleucine. L-Isoleucine + 2-Oxoglutarate <=> (S)-3-Methyl-2-oxopentanoic acid + L-Glutamate (R02199, EC 2.6.1.42). Catalysed by branched-chain amino acid aminotransferase: BCAT1.
L-Homocysteine => L-Methionine. 5-Methyltetrahydrofolate + L-Homocysteine <=> Tetrahydrofolate + L-Methionine (R00946, EC 2.1.1.13). Catalysed by 5-methyltetrahydrofolate--homocysteine methyltransferase: MTR (102090852).
L-Threonine => 2-Oxobutanoate. L-Threonine <=> 2-Oxobutanoate + Ammonia (R00996, EC 4.3.1.19). Catalysed by threonine dehydratase: 102097055; L-serine/L-threonine ammonia-lyase: SDSL (102085605).
L-Methionine => S-Adenosyl-L-methionine. Orthophosphate + Diphosphate + S-Adenosyl-L-methionine <=> ATP + L-Methionine + H2O (R00177, EC 2.5.1.6). Catalysed by S-adenosylmethionine synthetase: MAT2B (102084897), MAT2A (102088098), MAT1A (102098193).
N-Acetylornithine => L-Ornithine. N-Acetylornithine + H2O <=> Acetate + L-Ornithine (R00669, EC 3.5.1.14). Catalysed by aminoacylase: ACY1 (102085226).
D-Fructose 6-phosphate <=> D-Fructose 1,6-bisphosphate. ATP + D-Fructose 6-phosphate <=> ADP + D-Fructose 1,6-bisphosphate (R00756, EC 2.7.1.11). Catalysed by 6-phosphofructokinase 1: PFKP (102088918), PFKL (102089809), PFKM (102092803).
D-Fructose 1,6-bisphosphate <=> D-Glyceraldehyde 3-phosphate. D-Fructose 1,6-bisphosphate <=> Glycerone phosphate + D-Glyceraldehyde 3-phosphate (R01068, EC 4.1.2.13). Catalysed by fructose-bisphosphate aldolase, class I: ALDOC (102090461), ALDOB (102091961).
Phenylpyruvate => L-Phenylalanine. L-Phenylalanine + 2-Oxoglutarate <=> Phenylpyruvate + L-Glutamate (R00694, EC 2.6.1.1). Catalysed by aspartate aminotransferase, cytoplasmic: GOT1 (102096743); aspartate aminotransferase, mitochondrial: GOT2 (102093077).
3-(4-Hydroxyphenyl)pyruvate => L-Tyrosine. L-Tyrosine + 2-Oxoglutarate <=> 3-(4-Hydroxyphenyl)pyruvate + L-Glutamate (R00734, EC 2.6.1.1). Catalysed by aspartate aminotransferase, cytoplasmic: GOT1; aspartate aminotransferase, mitochondrial: GOT2.
D-Ribose 5-phosphate => 5-Phospho-alpha-D-ribose 1-diphosphate. ATP + D-Ribose 5-phosphate <=> AMP + 5-Phospho-alpha-D-ribose 1-diphosphate (R01049, EC 2.7.6.1). Catalysed by ribose-phosphate pyrophosphokinase: PRPS1 (102090424), PRPS2 (102094075).
L-Aspartate <=> Oxaloacetate. L-Aspartate + 2-Oxoglutarate <=> Oxaloacetate + L-Glutamate (R00355, EC 2.6.1.1). Catalysed by aspartate aminotransferase, cytoplasmic: GOT1; aspartate aminotransferase, mitochondrial: GOT2.
L-Aspartate => L-Asparagine. ATP + L-Aspartate + L-Glutamine + H2O <=> AMP + Diphosphate + L-Asparagine + L-Glutamate (R00578, EC 6.3.5.4). Catalysed by asparagine synthase (glutamine-hydrolysing): ASNS (102088434).
L-Glutamate => L-Glutamine. ATP + L-Glutamate + Ammonia <=> ADP + Orthophosphate + L-Glutamine (R00253, EC 6.3.1.2). Catalysed by glutamine synthetase: GLUL (102084334), 102086143.
L-Threonine <=> Glycine. L-Threonine <=> Glycine + Acetaldehyde (R00751, EC 4.1.2.48). Catalysed by threonine aldolase: 106145842.
Glycine <=> L-Serine. 5,10-Methylenetetrahydrofolate + Glycine + H2O <=> Tetrahydrofolate + L-Serine (R00945, EC 2.1.2.1). Catalysed by glycine hydroxymethyltransferase: SHMT2 (102084498), SHMT1 (102097870).
L-Serine => Pyruvate. L-Serine <=> Pyruvate + Ammonia (R00220, EC 4.3.1.17, 4.3.1.19). Catalysed by threonine dehydratase: 102097055; L-serine/L-threonine ammonia-lyase: SDSL.
2-Oxoglutarate <=> L-Glutamate. L-Alanine + 2-Oxoglutarate <=> Pyruvate + L-Glutamate (R00258, EC 2.6.1.2). Catalysed by alanine transaminase: GPT2 (102089178), GPT (102090987).
(S)-1-Pyrroline-5-carboxylate => L-Proline. L-Proline + NAD+ <=> (S)-1-Pyrroline-5-carboxylate + NADH + H+ (R01248, EC 1.5.1.2). Catalysed by pyrroline-5-carboxylate reductase: PYCR3, PYCR1.
L-Phenylalanine => L-Tyrosine. Tetrahydrobiopterin + L-Phenylalanine + Oxygen <=> Dihydrobiopterin + L-Tyrosine + H2O (R01795, EC 1.14.16.1). Catalysed by phenylalanine-4-hydroxylase: PAH (102092338).
L-Leucine <=> 4-Methyl-2-oxopentanoate. L-Leucine + 2-Oxoglutarate <=> 4-Methyl-2-oxopentanoate + L-Glutamate (R01090, EC 2.6.1.42). Catalysed by branched-chain amino acid aminotransferase: BCAT1.

Modules complete in this genome:
Serine biosynthesis, glycerate-3P => serine (M00020)
Urea cycle (M00029)
Cysteine biosynthesis, homocysteine + serine => cysteine (M00338)
Citrate cycle, first carbon oxidation, oxaloacetate => 2-oxoglutarate (M00010)
Glycolysis, core module involving three-carbon compounds (M00002)
PRPP biosynthesis, ribose-5P => PRPP (M00005)
Pentose phosphate pathway, non-oxidative phase, fructose-6P => ribose-5P (M00007)
Proline biosynthesis, glutamate => proline (M00015)
Arginine biosynthesis, ornithine => arginine (M00844)
